# De Novo Triacylglycerol Biosynthesis TG(18:3(6Z,9Z,12Z)/18:3(6Z,9Z,12Z)/22:5(7Z,10Z,13Z,16Z,19Z)) (SMP0024609, PW025484)

Organism: Homo sapiens
Category: Metabolic

## Summary
A triglyceride (TG, triacylglycerol, TAG, or triacylglyceride) is an ester derived from glycerol and three fatty acids. Triglycerides are the main constituents of body fat in humans and other animals, as well as vegetable fat. They are also present in the blood to enable the bidirectional transference of adipose fat and blood glucose from the liver, and are a major component of human skin oils. (Wikipedia) De novo biosynthesis of triglycerides is also known as the phosphatidic acid pathway, and it is mainly associated with the liver and adipose tissue. All membrane-localized enzymes are coloured dark green in the image. First, dihydroxyacetone phosphate (or glycerone phosphate) from glycolysis is used by the cytosolic enzyme glycerol-3-phosphate dehydrogenase [NAD(+)] to synthesize sn-glycerol 3-phosphate. Second, the mitochondrial outer membrane enzyme glycerol-3-phosphate acyltransferase esterifies an acyl-group to the sn-1 position of sn-glycerol 3-phosphate to form 1-acyl-sn-glycerol 3-phosphate (lysophosphatidic acid or LPA). The next three steps are localized to the endoplasmic reticulum membrane. The enzyme 1-acyl-sn-glycerol-3-phosphate acyltransferase converts LPA into phosphatidic acid (1,2-diacyl-sn-glycerol 3-phosphate) by esterifying an acyl-group to the sn-2 position of the glycerol backbone. Next, magnesium-dependent phosphatidate phosphatase catalyzes the conversion of phosphatidic acid into diacylglycerol. Last, the enzyme diacylglycerol O-acyltransferase synthesizes triacylglycerol from diacylglycerol and a fatty acyl-CoA.

## Steps
1. NADH + Dihydroxyacetone phosphate + Hydrogen Ion => NAD + Glycerol 3-phosphate; catalysed by Glycerol-3-phosphate dehydrogenase [NAD(+)], cytoplasmic (GPD1)
2. gamma-Linolenoyl-CoA + Glycerol 3-phosphate => Coenzyme A + LPA(18:3(6Z,9Z,12Z)/0:0); catalysed by Glycerol-3-phosphate acyltransferase 1, mitochondrial (GPAM)
3. LPA(18:3(6Z,9Z,12Z)/0:0) + gamma-Linolenoyl-CoA => Coenzyme A + PA(18:3(6Z,9Z,12Z)/18:3(6Z,9Z,12Z)); catalysed by 1-acyl-sn-glycerol-3-phosphate acyltransferase alpha (AGPAT1)
4. Water + PA(18:3(6Z,9Z,12Z)/18:3(6Z,9Z,12Z)) => DG(18:3(6Z,9Z,12Z)/18:3(6Z,9Z,12Z)/0:0) + Phosphate; catalysed by Phosphatidate phosphatase LPIN1 (LPIN1)
5. Clupanodonoyl-CoA + DG(18:3(6Z,9Z,12Z)/18:3(6Z,9Z,12Z)/0:0) => Coenzyme A + TG(18:3(6Z,9Z,12Z)/18:3(6Z,9Z,12Z)/22:5(7Z,10Z,13Z,16Z,19Z)); catalysed by Diacylglycerol O-acyltransferase 1 (DGAT1)

## Linked pathways
Glycolysis via Dihydroxyacetone phosphate

## Proteins
Glycerol-3-phosphate acyltransferase 1, mitochondrial (GPAM, Q9HCL2); Glycerol-3-phosphate dehydrogenase [NAD(+)], cytoplasmic (GPD1, P21695); 1-acyl-sn-glycerol-3-phosphate acyltransferase alpha (AGPAT1, Q99943); Diacylglycerol O-acyltransferase 1 (DGAT1, O75907); Phosphatidate phosphatase LPIN1 (LPIN1, Q14693)

## Metabolites
Clupanodonoyl-CoA; Coenzyme A; DG(18:3(6Z,9Z,12Z)/18:3(6Z,9Z,12Z)/0:0); Dihydroxyacetone phosphate; Glycerol 3-phosphate; Hydrogen Ion; LPA(18:3(6Z,9Z,12Z)/0:0); NAD; NADH; PA(18:3(6Z,9Z,12Z)/18:3(6Z,9Z,12Z)); Phosphate; TG(18:3(6Z,9Z,12Z)/18:3(6Z,9Z,12Z)/22:5(7Z,10Z,13Z,16Z,19Z)); Water; gamma-Linolenoyl-CoA

## References
PMID 18238778, PMID 21873652, PMID 16214399, PMID 8944226, PMID 24549054, PMID 7772607, PMID 14702039, PMID 17974005